One subsystem of L_lactis_NZ9000 (DriesClose/Validation-PaRMMoSaHN), a genome-scale metabolic model of an organism or community that the file does not name: 4 reactions and 1 gene.

- NAD + 1,2-Ethanediol <=> H+ + NADH + Glycolaldehyde in the cytosol. 1,2-Ethanediol:NAD+ oxidoreductase (EC 1.1.1.77), encoded by KDHFCO_12640.
- NAD + 1,2-Propanediol <=> H+ + NADH + L-Lactaldehyde in the cytosol. Propane-1,2-diol:NAD+ oxidoreductase (EC 1.1.1.77), encoded by KDHFCO_12640.
- NAD + (2S)-propane-1,2-diol <=> H+ + NADH + L-Lactaldehyde in the cytosol. (S)-Propane-1,2-diol:NAD+ oxidoreductase (EC 1.1.1.77), encoded by KDHFCO_12640.
- NAD + (R)-1,2-Propanediol <=> H+ + NADH + D-Lactaldehyde in the cytosol. (R)-Propane-1,2-diol:NAD+ oxidoreductase (EC 1.1.1.77), encoded by KDHFCO_12640.

Subsystem: ethylene glycol degradation